Glyoxylate and dicarboxylate metabolism in Clostridium perfringens F262
Subsystem of AGORA2 Clostridium perfringens F262, a genome-scale metabolic model of Clostridium perfringens F262, version 2.01. It holds 6 reactions and 6 genes.

reaction | equation | compartment | EC | gene rule | PMID
EMGL: 3-Ethylmalate glyoxylate-lyase (CoA-butanoylating) | 3-Ethylmalate + CoA + H+ ⇌ Butanoyl-CoA + glyoxylate + H2O | cytosol | - | WP_003480655.1 | -
GLXO1: Glyoxylate Oxidase | glyoxylate + H2O + NAD+ → 2 H+ + NADH + oxalate(2-) | cytosol | - | HA1_RS13220 or WP_003482309.1 | -
FDH: Formate Dehydrogenase | Formate + NAD+ → CO2 + NADH | cytosol | 1.2.1.2 | HA1_RS09165 | -
TRSAR: tartronate semialdehyde reductase irreversible | 2-Hydroxy-3-oxopropanoate + H+ + NADH → D-glycerate + NAD+ | cytosol | - | HA1_RS01935 or HA1_RS01935 | -
GLYCK2: Glycerate Kinase | ATP + D-glycerate → D-Glycerate 2-phosphate + ADP + H+ | cytosol | 2.7.1.165, 2.7.1.31 | HA1_RS13260 | -
TRSARry: tartronate semialdehyde reductase, NADP | 2-Hydroxy-3-oxopropanoate + H+ + NADPH ⇌ D-glycerate + NADP+ | cytosol | 1.1.1.60 | HA1_RS01935 or HA1_RS01935 | -

Genes: WP_003480655.1, HA1_RS09165, HA1_RS13220, WP_003482309.1, HA1_RS13260, HA1_RS01935